Cardiolipin Biosynthesis CL(14:0/i-20:0/23:0/a-25:0) (SMP0278608)

Organism: Mus musculus
Category: Metabolite Pathway / Metabolic

Summary
Cardiolipin (CL) is an important component of the inner mitochondrial membrane where it constitutes about 20% of the total lipid composition. It is essential for the optimal function of numerous enzymes that are involved in mitochondrial energy metabolism (Wikipedia). Cardiolipin biosynthesis occurs mainly in the mitochondria, but there also exists an alternative synthesis route for CDP-diacylglycerol that takes place in the endoplasmic reticulum. This second route may supplement this pathway. All membrane-localized enzymes are coloured dark green in the image. First, dihydroxyacetone phosphate (or glycerone phosphate) from glycolysis is used by the cytosolic enzyme glycerol-3-phosphate dehydrogenase [NAD(+)] to synthesize sn-glycerol 3-phosphate. Second, the mitochondrial outer membrane enzyme glycerol-3-phosphate acyltransferase esterifies an acyl-group to the sn-1 position of sn-glycerol 3-phosphate to form 1-acyl-sn-glycerol 3-phosphate (lysophosphatidic acid or LPA). Third, the enzyme 1-acyl-sn-glycerol-3-phosphate acyltransferase converts LPA into phosphatidic acid (PA or 1,2-diacyl-sn-glycerol 3-phosphate) by esterifying an acyl-group to the sn-2 position of the glycerol backbone. PA is then transferred to the inner mitochondrial membrane to continue cardiolipin synthesis. Fourth, magnesium-dependent phosphatidate cytidylyltransferase catalyzes the conversion of PA into CDP-diacylglycerol. Fifth, CDP-diacylglycerol--glycerol-3-phosphate 3-phosphatidyltransferase synthesizes phosphatidylglycerophosphate (PGP). Sixth, phosphatidylglycerophosphatase and protein-tyrosine phosphatase dephosphorylates PGP to form phosphatidylglycerol (PG). Last, cardiolipin synthase catalyzes the synthesis of cardiolipin by transferring a phosphatidyl group from a second CDP-diacylglycerol to PG. It requires a divalent metal cation cofactor.

References
PMID 3027100, PMID 3755721, PMID 3015943, PMID 1721057, PMID 16682971, PMID 16141072